Citrate cycle (TCA cycle) in Bacillus cellulosilyticus (strain ATCC 21833 / DSM 2522 / FERM P-1141 / JCM 9156 / N-4)
Subsystem of Path2Models BMID000000141870, a genome-scale metabolic model of Bacillus cellulosilyticus (strain ATCC 21833 / DSM 2522 / FERM P-1141 / JCM 9156 / N-4). It holds 26 reactions and 43 genes.
The model assigns no subsystems; reactions are grouped by the KEGG pathway of their KEGG reaction, so a group may be only a fragment of its pathway. Arrows are two-way because the pipeline did not curate directions.

reaction | equation | compartment | EC | gene rule | PMID
MNXR5404_i: oxalosuccinate carboxy-lyase (2-oxoglutarate-forming) | H(+) + oxalatosuccinate(3-) ⇌ CO(2) + 2-oxoglutarate | intracellular | 1.1.1.41, 1.1.1.42, 4.1.1.- | Bcell_2843 or Bcell_3219 or MetaCyc_GHTT_2929_MONOMER or MetaCyc_GHTT_3307_MONOMER | -
MNXR3972_i: 2-oxoglutarate:ferredoxin oxidoreductase (decarboxylating) | 2 H(+) + CO(2) + 2 reduced ferredoxin + succinyl-CoA(5-) ⇌ CoA + 2 oxidized ferredoxin + 2-oxoglutarate | intracellular | 1.2.7.3 | Bcell_2424 or Bcell_2425 or Bcell_1733 or Bcell_1958 or Bcell_1959 or Bcell_2665 or Bcell_3086 | -
MNXR59171_i: R00621 | 2 H(+) + 2-oxoglutarate + Thiamine diphosphate ⇌ CO(2) + 3-Carboxy-1-hydroxypropyl-ThPP | intracellular | 1.2.4.2 | Bcell_1958 or Bcell_1733 or Bcell_1959 or Bcell_2424 or Bcell_2425 or Bcell_2665 or Bcell_3086 | -
MNXR59473_i: R03316 | [Dihydrolipoyllysine-residue succinyltransferase] S-succinyldihydrolipoyllysine + Thiamine diphosphate ⇌ 3-Carboxy-1-hydroxypropyl-ThPP + Enzyme N6-(lipoyl)lysine | intracellular | 1.2.4.2 | Bcell_1958 or Bcell_1733 or Bcell_1959 or Bcell_2424 or Bcell_2425 or Bcell_2665 or Bcell_3086 | -
MNXR59470_i: R03270 | H(+) + [Dihydrolipoyllysine-residue acetyltransferase] S-acetyldihydrolipoyllysine + Thiamine diphosphate ⇌ 2-Hydroxyethyl-ThPP + Enzyme N6-(lipoyl)lysine | intracellular | 1.2.4.1 | Bcell_2667 or Bcell_2668 or Bcell_1733 or Bcell_2665 or Bcell_2666 or Bcell_3086 or Bcell_2176 or Bcell_2177 | -
MNXR59103_i: pyruvate:thiamin diphosphate acetaldehydetransferase (decarboxylating) | H(+) + H(+) + pyruvate + Thiamine diphosphate ⇌ CO(2) + 2-Hydroxyethyl-ThPP | intracellular | 1.2.4.1, 2.2.1.6, 4.1.1.1 | Bcell_2667 or Bcell_2668 or Bcell_1396 or Bcell_1397 or Bcell_1733 or Bcell_2665 or Bcell_2666 or Bcell_3086 or Bcell_2176 or Bcell_2177 or MetaCyc_GHTT_2752_MONOMER | -
MNXR56605_i: pyruvate:ferredoxin 2-oxidoreductase (CoA-acetylating) | H(+) + CO(2) + reduced ferredoxin + acetyl-CoA(4-) ⇌ CoA + oxidized ferredoxin + pyruvate | intracellular | 1.2.7.-, 1.2.7.1 | Bcell_2176 or Bcell_2177 or Bcell_0771 or Bcell_1733 or Bcell_2665 or Bcell_2666 or Bcell_2667 or Bcell_2668 or Bcell_3086 or MetaCyc_GHTT_815_MONOMER or MetaCyc_GHTT_2253_MONOMER | -
MNXR4112_i: Pyruvate:carbon-dioxide ligase (ADP-forming) | pyruvate + ATP + bicarbonate ⇌ H(+) + oxaloacetate + ADP + phosphate | intracellular | 6.4.1.1 | MetaCyc_GHTT_1782_MONOMER | -
MNXR1298_i: acetyl-CoA:oxaloacetate C-acetyltransferase (thioester-hydrolysing) | H2O + acetyl-CoA(4-) + oxaloacetate ⇌ H(+) + CoA + citrate | intracellular | 2.3.3.1, 2.3.3.3, 4.1.3.7 | Bcell_3220 or MetaCyc_GHTT_3308_MONOMER | -
MNXR443_i: citrate hydro-lyase (cis-aconitate-forming) | H2O + cis-aconitate(3-) ⇌ citrate | intracellular | 4.2.1.3, 4.2.1.4 | Bcell_2140 or MetaCyc_GHTT_2216_MONOMER | -
MNXR389_i: acetyl-CoA:oxaloacetate C-acetyltransferase [(pro-S)-carboxymethyl-forming, ADP-phosphorylating] | CoA + citrate + ATP ⇌ acetyl-CoA(4-) + oxaloacetate + ADP + phosphate | intracellular | 2.3.3.8, 4.1.3.6 | Bcell_3220 | -
MNXR15075_i: acetyl-CoA:enzyme N6-(dihydrolipoyl)lysine S-acetyltransferase | dihydrolipoylprotein + acetyl-CoA(4-) ⇌ CoA + [Dihydrolipoyllysine-residue acetyltransferase] S-acetyldihydrolipoyllysine | intracellular | 2.3.1.12 | Bcell_2666 or Bcell_1733 or Bcell_2665 or Bcell_2667 or Bcell_2668 or Bcell_3086 or Bcell_2176 or Bcell_2177 | -
MNXR3464_i: (S)-malate:NAD+ oxidoreductase | H(+) + NADH(2-) + oxaloacetate ⇌ NAD(+) + (S)-malate | intracellular | 1.1.1.299, 1.1.1.37, 1.1.1.38 | Bcell_3218 or MetaCyc_GHTT_3306_MONOMER or MetaCyc_GHTT_4362_MONOMER | -
MNXR2338_i: (S)-malate hydro-lyase (fumarate-forming) | H2O + fumarate(2-) ⇌ (S)-malate | intracellular | 4.2.1.2 | Bcell_0805 or Bcell_1951 or Bcell_2287 or MetaCyc_GHTT_2023_MONOMER | -
MNXR60456_i: enzyme N6-(dihydrolipoyl)lysine:NAD+ oxidoreductase | H(+) + NADH(2-) + Enzyme N6-(lipoyl)lysine ⇌ dihydrolipoylprotein + NAD(+) | intracellular | 1.8.1.4 | Bcell_1733 or Bcell_2665 or Bcell_3086 or Bcell_1958 or Bcell_1959 or Bcell_2424 or Bcell_2425 or Bcell_1734 or Bcell_1735 or Bcell_1736 or Bcell_2666 or Bcell_2667 or Bcell_2668 or Bcell_2176 or Bcell_2177 | -
MNXR15076_i: succinyl-CoA:enzyme N6-(dihydrolipoyl)lysine S-succinyltransferase | dihydrolipoylprotein + succinyl-CoA(5-) ⇌ CoA + [Dihydrolipoyllysine-residue succinyltransferase] S-succinyldihydrolipoyllysine | intracellular | 2.3.1.61 | Bcell_1959 or Bcell_1733 or Bcell_1958 or Bcell_2424 or Bcell_2425 or Bcell_2665 or Bcell_3086 | -
MNXR31728_i: Isocitrate:NAD+ oxidoreductase (decarboxylating) | NAD(+) + isocitrate(3-) ⇌ NADH(2-) + CO(2) + 2-oxoglutarate | intracellular | 1.1.1.286, 1.1.1.41 | Bcell_2843 or Bcell_3219 | -
MNXR4383_i: ATP:oxaloacetate carboxy-lyase (transphosphorylating;phosphoenolpyruvate-forming) | CO(2) + ADP + phosphoenolpyruvate ⇌ ATP + oxaloacetate | intracellular | 4.1.1.49 | Bcell_3679 | -
MNXR55831_i: GTP:oxaloacetate carboxy-lyase (adding GTP;phosphoenolpyruvate-forming) | H(+) + oxaloacetate + GTP ⇌ CO(2) + GDP(2-) + phosphoenolpyruvate | intracellular | 4.1.1.32 | Bcell_3679 | -
MNXR57656_i: ITP:oxaloacetate carboxy-lyase (adding ITP; phosphoenolpyruvate-forming) | H(+) + CO(2) + phosphoenolpyruvate + IDP ⇌ ITP(3-) + oxaloacetate | intracellular | 4.1.1.32, 4.1.1.49 | Bcell_3679 | -
MNXR59181_i: Succinate:CoA ligase (IDP-forming) | H(+) + phosphate + IDP + succinyl-CoA(5-) ⇌ CoA + succinate(2-) + ITP(3-) | intracellular | 6.2.1.4 | Bcell_2514 or Bcell_2515 | -
MNXR4958_i: Succinate:CoA ligase (ADP-forming) | ADP + phosphate + succinyl-CoA(5-) ⇌ CoA + succinate(2-) + ATP | intracellular | 6.2.1.4, 6.2.1.5 | Bcell_2514 or Bcell_2515 | -
MNXR55927_i: Succinate:CoA ligase (GDP-forming) | H(+) + CoA + succinate(2-) + GTP ⇌ GDP(2-) + phosphate + succinyl-CoA(5-) | intracellular | 6.2.1.4 | Bcell_2514 or Bcell_2515 | -
MNXR35686_i: Succinate:ubiquinone oxidoreductase | succinate(2-) + Ubiquinone ⇌ Ubiquinol + fumarate(2-) | intracellular | 1.3.5.1 | Bcell_3155 or Bcell_3156 or Bcell_3157 | -
MNXR35657_i: Isocitrate:NADP+ oxidoreductase | H(+) + oxalatosuccinate(3-) + NADPH ⇌ NADP(+) + isocitrate(3-) | intracellular | 1.1.1.42 | Bcell_2843 or Bcell_3219 | -
MNXR30609_i: isocitrate hydro-lyase (cis-aconitate-forming) | H2O + cis-aconitate(3-) ⇌ isocitrate(3-) | intracellular | 4.2.1.3 | Bcell_2140 | -

Genes: Bcell_2667, Bcell_2668, Bcell_1396, Bcell_1397, Bcell_1733, Bcell_2665, Bcell_2666, Bcell_3086, Bcell_2176, Bcell_2177, MetaCyc_GHTT_2752_MONOMER, Bcell_1958, Bcell_1959, Bcell_2424, Bcell_2425, Bcell_1734, Bcell_1735, Bcell_1736, Bcell_0771, MetaCyc_GHTT_815_MONOMER, MetaCyc_GHTT_2253_MONOMER, Bcell_2514, Bcell_2515, Bcell_2843, Bcell_3219, MetaCyc_GHTT_2929_MONOMER, MetaCyc_GHTT_3307_MONOMER, Bcell_0805, Bcell_1951, Bcell_2287, MetaCyc_GHTT_2023_MONOMER, Bcell_2140, MetaCyc_GHTT_2216_MONOMER, Bcell_3220, MetaCyc_GHTT_3308_MONOMER, Bcell_3218, MetaCyc_GHTT_3306_MONOMER, MetaCyc_GHTT_4362_MONOMER, Bcell_3679, Bcell_3155, Bcell_3156, Bcell_3157, MetaCyc_GHTT_1782_MONOMER